One subsystem of Path2Models BMID000000141091, a genome-scale metabolic model of halophilic archaeon DL31: 6 reactions and 11 genes.
The model assigns no subsystems; reactions are grouped by the KEGG pathway of their KEGG reaction, so a group may be only a fragment of its pathway. Arrows are two-way because the pipeline did not curate directions.

1. Acetyl-CoA:acetyl-CoA C-acetyltransferase, EC 2.3.1.16, 2.3.1.9
   CoA + acetoacetyl-CoA(4-) <=> 2 acetyl-CoA(4-)  (intracellular)
   Genes: Halar_1165 or Halar_3556 or Halar_3616

2. L-2-aminoadipate:2-oxoglutarate aminotransferase, EC 2.6.1.39
   2-oxoglutarate + L-2-aminoadipate <=> 2-oxoadipate(2-) + L-glutamate  (intracellular)
   Genes: Halar_1197

3. Glutaryl-CoA:(acceptor) 2,3-oxidoreductase (decarboxylating), EC 1.3.8.6, 1.3.99.7
   CO(2) + crotonoyl-CoA(4-) + a reduced electron-transfer flavoprotein <=> Electron-transferring flavoprotein + glutaryl-CoA(5-)  (intracellular)
   Genes: Halar_3256

4. (S)-3-Hydroxybutanoyl-CoA hydro-lyase, EC 4.2.1.-, 4.2.1.116, 4.2.1.17, 4.2.1.55
   H2O + crotonoyl-CoA(4-) <=> (S)-3-hydroxybutanoyl-CoA(4-)  (intracellular)
   Genes: Halar_1751 or MetaCyc_GJDQ_796_MONOMER or MetaCyc_GJDQ_2886_MONOMER

5. (S)-3-Hydroxybutanoyl-CoA:NAD+ oxidoreductase, EC 1.1.1.157, 1.1.1.211, 1.1.1.35
   H(+) + NADH(2-) + acetoacetyl-CoA(4-) <=> (S)-3-hydroxybutanoyl-CoA(4-) + NAD(+)  (intracellular)
   Genes: Halar_0753 or Halar_3554 or Halar_1751

6. 4-Trimethylammoniobutanal:NAD+ 1-oxidoreductase, EC 1.2.1.3, 1.2.1.47
   H2O + NAD(+) + 4-trimethylammoniobutanal <=> 2 H(+) + NADH(2-) + 4-(trimethylammonio)butanoate  (intracellular)
   Genes: Halar_1036

Subsystem: Lysine degradation